One subsystem of Mergem of model_cgriseus translated to metanetx (mergem v1.1.0) (natJimenez/eukaryo_methods), a genome-scale metabolic model of an organism or community that the file does not name: 24 reactions and 13 genes.
The model file names no subsystems; reactions are grouped by the subsystem or pathway that their identifiers have in BiGG, VMH, KEGG or MetaCyc, so a group may be only a fragment of its pathway.

1. Folinic acid + L-Glutamate <=> Tetrahydrofolate + N-Formyl-L-glutamate, EC 2.1.2.5
   L-Glutamate + Folinic acid <-> Tetrahydrofolate + N-Formyl-L-glutamate  (cytoplasmic)
   Genes: EGV98033_1
   KEGG R03189

2. Tetrahydrofolate + Formate + ATP <=> ADP + Orthophosphate + 10-Formyltetrahydrofolate, EC 6.3.4.3
   Tetrahydrofolate + ATP + Formate <-> ADP + Orthophosphate + 10-Formyltetrahydrofolate  (cytoplasmic)
   Genes: I79_001156 or EGV99765_1
   KEGG R00943

3. L-Methionyl-tRNA + 10-Formyltetrahydrofolate <=> Tetrahydrofolate + N-Formylmethionyl-tRNA
   10-Formyltetrahydrofolate + L-Methionyl-tRNA <-> Tetrahydrofolate + N-Formylmethionyl-tRNA  (cytoplasmic)
   KEGG R03940

4. Tetrahydrofolate + 2 NAD+ <=> Folate + 2 NADH + 2 H+, EC 1.5.1.3
   Tetrahydrofolate + 2 NAD+ <-> Folate + 2 NADH + 2 H+  (cytoplasmic)
   Genes: EGW11504_1
   KEGG R00937

5. Dihydrofolate + NAD+ <=> Folate + NADH + H+, EC 1.5.1.3
   Dihydrofolate + NAD+ <-> Folate + NADH + H+  (cytoplasmic)
   Genes: EGW11504_1
   KEGG R02235

6. Tetrahydrofolate + 2 NADP+ <=> Folate + 2 NADPH + 2 H+, EC 1.5.1.3
   Tetrahydrofolate + 2 NADP+ <-> Folate + 2 NADPH + 2 H+  (cytoplasmic)
   Genes: EGW11504_1
   KEGG R00940

7. Dihydrofolate + NADP+ <=> Folate + NADPH + H+, EC 1.5.1.3
   NADP+ + Dihydrofolate <-> Folate + NADPH + H+  (cytoplasmic)
   Genes: EGW11504_1
   KEGG R02236

8. Tetrahydrofolate + NADP+ <=> Dihydrofolate + NADPH + H+, EC 1.5.1.3
   Tetrahydrofolate + NADP+ <-> NADPH + Dihydrofolate + H+  (cytoplasmic)
   Genes: EGW11504_1
   KEGG R00939

9. Tetrahydrofolate + NAD+ <=> Dihydrofolate + NADH + H+, EC 1.5.1.3
   Tetrahydrofolate + NAD+ <-> Dihydrofolate + NADH + H+  (cytoplasmic)
   Genes: EGW11504_1
   KEGG R00936

10. 5,10-Methenyltetrahydrofolate + H2O <=> 10-Formyltetrahydrofolate + H+, EC 3.5.4.9
   5,10-Methenyltetrahydrofolate + H2O <-> 10-Formyltetrahydrofolate + H+  (cytoplasmic)
   Genes: EGW01003_1 or EGW09962_1 or EGW10951_1
   KEGG R01655

11. 5-Methyltetrahydrofolate + NAD+ <=> 5,10-Methylenetetrahydrofolate + NADH + H+, EC 1.5.1.54, 1.5.1.20
   5-Methyltetrahydrofolate + NAD+ <-> 5,10-Methylenetetrahydrofolate + NADH + H+  (cytoplasmic)
   Genes: EGW12941_1
   KEGG R07168

12. 5,10-Methylenetetrahydrofolate + NAD+ <=> 5,10-Methenyltetrahydrofolate + NADH, EC 1.5.1.15
   5,10-Methylenetetrahydrofolate + NAD+ <-> 5,10-Methenyltetrahydrofolate + NADH  (cytoplasmic)
   Genes: EGW10951_1 or EGW01003_1
   KEGG R01218

13. 5,10-Methylenetetrahydrofolate + NADP+ <=> 5,10-Methenyltetrahydrofolate + NADPH, EC 1.5.1.5
   5,10-Methylenetetrahydrofolate + NADP+ <-> NADPH + 5,10-Methenyltetrahydrofolate  (cytoplasmic)
   Genes: EGW09962_1 or EGW10951_1
   KEGG R01220

14. Folinic acid <=> 5,10-Methenyltetrahydrofolate + H2O, EC 2.1.2.10
   Folinic acid <-> 5,10-Methenyltetrahydrofolate + H2O  (cytoplasmic)
   Genes: EGW07295_1 or EGW07835_1 or EGW08938_1
   KEGG R02300

15. 5-Formiminotetrahydrofolate + H+ <=> 5,10-Methenyltetrahydrofolate + Ammonia, EC 4.3.1.4
   5-Formiminotetrahydrofolate + H+ <-> Ammonia + 5,10-Methenyltetrahydrofolate  (cytoplasmic)
   Genes: EGV98033_1
   KEGG R02302

16. ATP + Folinic acid + H+ <=> ADP + Orthophosphate + 5,10-Methenyltetrahydrofolate, EC 6.3.3.2
   ATP + Folinic acid + H+ <-> ADP + Orthophosphate + 5,10-Methenyltetrahydrofolate  (cytoplasmic)
   Genes: I79_000890
   KEGG R02301

17. 5,10-Methylenetetrahydrofolate + NADP+ <=> 5,10-Methenyltetrahydrofolate + NADPH, EC 1.5.1.5
   5,10-Methylenetetrahydrofolate + NADP+ <-> NADPH + 5,10-Methenyltetrahydrofolate  (mitochondria)
   Genes: EGW09962_1 or EGW10951_1
   KEGG R01220

18. Folinic acid <=> 5,10-Methenyltetrahydrofolate + H2O, EC 2.1.2.10
   Folinic acid <-> H2O + 5,10-Methenyltetrahydrofolate  (mitochondria)
   Genes: EGW07835_1 or EGW08938_1 or EGW07295_1
   KEGG R02300

19. 5,10-Methenyltetrahydrofolate + H2O <=> 10-Formyltetrahydrofolate + H+, EC 3.5.4.9
   H2O + 5,10-Methenyltetrahydrofolate <-> 10-Formyltetrahydrofolate + H+  (mitochondria)
   Genes: EGW01003_1 or EGW09962_1 or EGW10951_1
   KEGG R01655

20. Tetrahydrofolate + Formate + ATP <=> ADP + Orthophosphate + 10-Formyltetrahydrofolate, EC 6.3.4.3
   ATP + Formate + Tetrahydrofolate <-> ADP + 10-Formyltetrahydrofolate + Orthophosphate  (mitochondria)
   Genes: EGV99765_1 or I79_001156
   KEGG R00943

21. L-Methionyl-tRNA + 10-Formyltetrahydrofolate <=> Tetrahydrofolate + N-Formylmethionyl-tRNA, EC 2.1.2.9
   L-Methionyl-tRNA + 10-Formyltetrahydrofolate <-> N-Formylmethionyl-tRNA + Tetrahydrofolate  (mitochondria)
   Genes: EGW10985_1
   KEGG R03940

22. 5,10-Methylenetetrahydrofolate + NAD+ <=> 5,10-Methenyltetrahydrofolate + NADH, EC 1.5.1.15
   5,10-Methylenetetrahydrofolate + NAD+ <-> NADH + 5,10-Methenyltetrahydrofolate  (extracellular)
   Genes: EGW01003_1 or EGW10951_1
   KEGG R01218

23. 5,10-Methenyltetrahydrofolate + H2O <=> 10-Formyltetrahydrofolate + H+, EC 3.5.4.9
   5,10-Methenyltetrahydrofolate + H2O <-> H+ + 10-Formyltetrahydrofolate  (extracellular)
   Genes: EGW09962_1 or EGW10951_1 or EGW01003_1
   KEGG R01655

24. ATP + Folinic acid + H+ <=> ADP + Orthophosphate + 5,10-Methenyltetrahydrofolate, EC 6.3.3.2
   H+ + ATP + Folinic acid <-> 5,10-Methenyltetrahydrofolate + ADP + Orthophosphate  (nuclear)
   Genes: I79_000890
   KEGG R02301

Subsystem: One carbon pool by folate